# Cardiolipin Biosynthesis CL(a-13:0/i-12:0/i-22:0/i-18:0) (SMP0045556, PW046462)

Organism: Homo sapiens
Category: Disease

## Summary
Cardiolipin (CL) is an important component of the inner mitochondrial membrane where it constitutes about 20% of the total lipid composition. It is essential for the optimal function of numerous enzymes that are involved in mitochondrial energy metabolism. (Wikipedia) Cardiolipin biosynthesis occurs mainly in the mitochondria, but there also exists an alternative synthesis route for CDP-diacylglycerol that takes place in the endoplasmic reticulum. This second route may supplement this pathway. All membrane-localized enzymes are coloured dark green in the image. First, dihydroxyacetone phosphate (or glycerone phosphate) from glycolysis is used by the cytosolic enzyme glycerol-3-phosphate dehydrogenase [NAD(+)] to synthesize sn-glycerol 3-phosphate. Second, the mitochondrial outer membrane enzyme glycerol-3-phosphate acyltransferase esterifies an acyl-group to the sn-1 position of sn-glycerol 3-phosphate to form 1-acyl-sn-glycerol 3-phosphate (lysophosphatidic acid or LPA). Third, the enzyme 1-acyl-sn-glycerol-3-phosphate acyltransferase converts LPA into phosphatidic acid (PA or 1,2-diacyl-sn-glycerol 3-phosphate) by esterifying an acyl-group to the sn-2 position of the glycerol backbone. PA is then transferred to the inner mitochondrial membrane to continue cardiolipin synthesis. Fourth, magnesium-dependent phosphatidate cytidylyltransferase catalyzes the conversion of PA into CDP-diacylglycerol. Fifth, CDP-diacylglycerol--glycerol-3-phosphate 3-phosphatidyltransferase synthesizes phosphatidylglycerophosphate (PGP). Sixth, phosphatidylglycerophosphatase and protein-tyrosine phosphatase dephosphorylates PGP to form phosphatidylglycerol (PG). Last, cardiolipin synthase catalyzes the synthesis of cardiolipin by transferring a phosphatidyl group from a second CDP-diacylglycerol to PG. It requires a divalent metal cation cofactor. Newly synthesized cardiolipins undergo remodeling, a process carried out by the enzyme tafazzin. A mutated tafazzin gene disrupts this post-synthetic remodeling and causes Barth syndrome (BTHS), an X-linked human disease (PMID: 16973164). BTHS patients seem to lack acyl specificity and consequently, many potential cardiolipin species can exist (PMID: 16226238).

## Steps
1. NADH + Dihydroxyacetone phosphate + Hydrogen Ion => NAD + Glycerol 3-phosphate; catalyst: Glycerol-3-phosphate dehydrogenase [NAD(+)], cytoplasmic (GPD1)
2. Anteisotridecanoyl-CoA + Glycerol 3-phosphate => Coenzyme A + LPA(a-13:0/0:0); catalyst: Glycerol-3-phosphate acyltransferase 1, mitochondrial (GPAM)
3. Isododecanoyl-CoA + LPA(a-13:0/0:0) => Coenzyme A + PA(a-13:0/i-12:0); catalyst: 1-acyl-sn-glycerol-3-phosphate acyltransferase epsilon (AGPAT5)
4. PA(a-13:0/i-12:0) + Cytidine triphosphate => CDP-DG(a-13:0/i-12:0) + Pyrophosphate; catalyst: Phosphatidate cytidylyltransferase 2 (CDS2); EC 2.7.7.41
5. CDP-DG(a-13:0/i-12:0) + Glycerol 3-phosphate => Cytidine monophosphate + PGP(a-13:0/i-12:0); catalyst: CDP-diacylglycerol--glycerol-3-phosphate 3-phosphatidyltransferase, mitochondrial (PGS1); EC 2.7.8.5
6. Water + PGP(a-13:0/i-12:0) => PG(a-13:0/i-12:0) + Phosphate; catalyst: Phosphatidylglycerophosphatase and protein-tyrosine phosphatase 1 (PTPMT1)
7. CDP-DG(i-22:0/i-18:0) + PG(a-13:0/i-12:0) => Cytidine monophosphate + CL(a-13:0/i-12:0/i-22:0/i-18:0); catalyst: Cardiolipin synthase (CRLS1)

## Linked pathways
Glycolysis via Dihydroxyacetone phosphate

## Proteins
Phosphatidate cytidylyltransferase 2 (CDS2, O95674); Cardiolipin synthase (CRLS1, Q9UJA2); CDP-diacylglycerol--glycerol-3-phosphate 3-phosphatidyltransferase, mitochondrial (PGS1, Q32NB8); Glycerol-3-phosphate acyltransferase 1, mitochondrial (GPAM, Q9HCL2); Glycerol-3-phosphate dehydrogenase [NAD(+)], cytoplasmic (GPD1, P21695); Phosphatidylglycerophosphatase and protein-tyrosine phosphatase 1 (PTPMT1, Q8WUK0); 1-acyl-sn-glycerol-3-phosphate acyltransferase epsilon (AGPAT5, Q9NUQ2)

## Metabolites
Anteisotridecanoyl-CoA; CDP-DG(a-13:0/i-12:0); CDP-DG(i-22:0/i-18:0); CL(a-13:0/i-12:0/i-22:0/i-18:0); Coenzyme A; Cytidine monophosphate; Cytidine triphosphate; Dihydroxyacetone phosphate; Glycerol 3-phosphate; Hydrogen Ion; Isododecanoyl-CoA; LPA(a-13:0/0:0); NAD; NADH; PA(a-13:0/i-12:0); PG(a-13:0/i-12:0); PGP(a-13:0/i-12:0); Phosphate; Pyrophosphate; Water

## References
PMID 16678169, PMID 21173190, PMID 22409430, PMID 18238778, PMID 16460752, PMID 24549054, PMID 7772607, PMID 14702039, PMID 17974005